AGORA2 Escherichia coli P0299438 10: Pyrimidine catabolism
Organism: Escherichia coli P0299438 10
12 reactions and 7 genes.

1. Cytosine Deaminase (CSND), EC 3.5.4.1
   cytosine + H2O + H+ -> Ammonium + uracil  (cytosol)
   Genes: ECP029943810_RS01690
   Rhea 20608; KEGG R00974; MetaNetX MNXR96927

2. Pyrimidine-Nucleoside Phosphorylase (Uracil) (PYNP2r), EC 2.4.2.2, 2.4.2.3
   phosphate + Uridine <-> alpha-D-Ribose 1-phosphate + uracil  (cytosol)
   Genes: ECP029943810_RS21180
   Rhea 24391; KEGG R01876; MetaNetX MNXR103377

3. DUTP Diphosphatase (DUTPDP), EC 3.6.1.-, 3.6.1.23, 3.6.1.9
   dUTP + H2O -> dUMP + H+ + Diphosphate  (cytosol)
   Genes: ECP029943810_RS20005
   Rhea 10251; KEGG R02100; MetaNetX MNXR97822

4. 5-Nucleotidase (dUMP) (NTD1), EC 3.1.3.5, 3.1.3.89
   dUMP + H2O -> Deoxyuridine + phosphate  (cytosol)
   Genes: ECP029943810_RS02530 or ECP029943810_RS15185
   Rhea 29358; KEGG R02102; MetaNetX MNXR102028

5. 5-Methylcytosine aminohydrolase (MCSNAH1r), EC 3.5.4.1
   5-Methylcytosine + H2O + H+ -> Ammonium + Thymine  (cytosol)
   Genes: ECP029943810_RS01690
   MetaNetX MNXR83288

6. Thymidine Phosphorylase (TMDPP), EC 2.4.2.2, 2.4.2.4
   phosphate + Thymidine <-> 2-Deoxy-D-ribose 1-phosphate + Thymine  (cytosol)
   Genes: ECP029943810_RS24335
   KEGG R01570; MetaNetX MNXR104887

7. 5-Nucleotidase (UMP) (NTD2), EC 3.1.3.5
   H2O + UMP -> phosphate + Uridine  (cytosol)
   Genes: ECP029943810_RS02530
   Rhea 29362; KEGG R00963; MetaNetX MNXR102032

8. 5-Nucleotidase (dCMP) (NTD3), EC 3.1.3.5, 3.1.3.89
   dCMP + H2O -> Deoxycytidine + phosphate  (cytosol)
   Genes: ECP029943810_RS02530
   Rhea 29366; KEGG R01664; MetaNetX MNXR102033

9. Deoxycytidine Deaminase (DCYTD), EC 3.5.4.5
   Deoxycytidine + H2O + H+ -> Deoxyuridine + Ammonium  (cytosol)
   Genes: ECP029943810_RS12175
   Rhea 13436; KEGG R02485; MetaNetX MNXR97207

10. 5-Nucleotidase (CMP) (NTD4), EC 3.1.3.5, 3.1.3.91
   CMP + H2O -> Cytidine + phosphate  (cytosol)
   Genes: ECP029943810_RS02530
   Rhea 29370; KEGG R00511; MetaNetX MNXR102034

11. Cytidine Deaminase (CYTD), EC 3.5.4.5
   Cytidine + H2O + H+ -> Ammonium + Uridine  (cytosol)
   Genes: ECP029943810_RS12175
   Rhea 16072; KEGG R01878; MetaNetX MNXR97039

12. 5-Nucleotidase (dTMP) (NTD5), EC 3.1.3.35, 3.1.3.5, 3.1.3.89
   dTMP + H2O -> phosphate + Thymidine  (cytosol)
   Genes: ECP029943810_RS02530
   Rhea 11083; KEGG R01569; MetaNetX MNXR102035